Reactions with no subsystem in an organism or community that the file does not name (part 2 of 3)
Subsystem of GCA_003315195.1 (dienerlab/2026_strain_course), a genome-scale metabolic model of an organism or community that the file does not name. It holds 388 reactions and 104 genes.

reaction | equation | compartment | EC | gene rule | PMID
rxn00500_c0: (R)-Lactate:NAD+ oxidoreductase | NAD + D-Lactate ⇌ H+ + NADH + Pyruvate | cytosol | 1.1.1.28 | - | -
rxn90071_c0: methylene tetrahydrofolate reductase (bifurcating) | 2 NAD + 2 Reducedferredoxin + 5-Methyltetrahydrofolate ⇌ 2 NADH + 5-10-Methylenetetrahydrofolate + 2 Oxidizedferredoxin | cytosol | - | - | -
rxn07189_c0: carbon-monoxide,water:ferredoxin oxidoreductase | H2O + 2 Oxidizedferredoxin + CO ⇌ 3 H+ + CO2 + 2 Reducedferredoxin | cytosol | 1.2.7.4 | - | -
rxn90001_c0: Butyryl-CoA dehydrogenase (Etf complex) | 2 NADH + Crotonyl-CoA + 2 Oxidizedferredoxin → 2 NAD + Butyryl-CoA + 2 Reducedferredoxin | cytosol | 1.3.1.109 | - | -
rxn05493_c0: Transport of a-ketoglutarate, extracellular | 2 H+ [extracellular space] + 2-Oxoglutarate [extracellular space] ⇌ 2 H+ [cytosol] + 2-Oxoglutarate [cytosol] | several | 2.A.1.6.- | QNRV01000006_1_41 or QNRV01000016_1_23 or QNRV01000033_1_1 | -
rxn04675_c0: menaquinone biosynthesis protein-related | H+ + 2-Oxoglutarate + Isochorismate → CO2 + Pyruvate + SHCHC | cytosol | 2.5.1.64, 4.1.1.71, 4.1.3.- | - | -
rxn02832_c0: (1R,6R)-6-hydroxy-2-succinylcyclohexa-2,4-diene-1-carboxylate hydrolyase (2-succinylbenzoate-forming) | SHCHC → H2O + Succinylbenzoate | cytosol | 4.2.1.113 | - | -
rxn02831_c0: O-Succinylbenzoate:CoA ligase (AMP-forming) | ATP + CoA + Succinylbenzoate → PPi + H+ + AMP + Succinylbenzoyl-CoA | cytosol | 6.2.1.26 | - | -
rxn05518_c0: cellobiose transport via PEP:Pyr PTS | Phosphoenolpyruvate [cytosol] + CELB [extracellular space] → Pyruvate [cytosol] + cellobiose 6-phoshate [cytosol] | several | - | QNRV01000014_1_46 or QNRV01000016_1_10 | -
rxn05527_c0: cytosine transport in via proton symport | H+ [extracellular space] + Cytosine [extracellular space] ⇌ H+ [cytosol] + Cytosine [cytosol] | several | - | QNRV01000013_1_54 | -
rxn12428_c0: transport of cytosine [extraorganism-cytosol](secondary symport) | H+ [extracellular space] + Cytosine [periplasm] ⇌ H+ [cytosol] + Cytosine [cytosol] | several | - | QNRV01000013_1_54 | -
rxn05555_c0: iron (II) transport via ABC system | H2O [cytosol] + ATP [cytosol] + Fe2+ [extracellular space] → Phosphate [cytosol] + H+ [cytosol] + ADP [cytosol] + Fe2+ [cytosol] | several | - | QNRV01000001_1_11 or QNRV01000004_1_27 or QNRV01000004_1_28 or QNRV01000014_1_46 or QNRV01000022_1_39 or QNRV01000039_1_13 | -
rxn05560_c0: D-fructose transport via PEP:Pyr PTS | Phosphoenolpyruvate [cytosol] + D-Fructose [extracellular space] → Pyruvate [cytosol] + D-fructose-1-phosphate [cytosol] | several | - | QNRV01000002_1_30 | -
rxn05564_c0: Proline-specific permease | H+ [extracellular space] + GABA [extracellular space] ⇌ H+ [cytosol] + GABA [cytosol] | several | - | - | -
rxn12377_c0: transport of 4-aminobutyrate [extraorganism-cytosol](secondary symport) | H+ [extracellular space] + GABA [periplasm] ⇌ H+ [cytosol] + GABA [cytosol] | several | - | - | -
rxn05593_c0: Myo-inositol transporter 1 | H+ [extracellular space] + L-Inositol [extracellular space] ⇌ H+ [cytosol] + L-Inositol [cytosol] | several | - | QNRV01000027_1_18 | -
rxn08752_c0: Na+/myo-inositol symporter (periplasm) | Na+ [extracellular space] + L-Inositol [extracellular space] ⇌ L-Inositol [cytosol] + Na+ [cytosol] | several | - | QNRV01000027_1_18 | -
rxn05595_c0: potassium irreversible transport via proton symporter | H+ [cytosol] + K+ [extracellular space] ⇌ H+ [extracellular space] + K+ [cytosol] | several | 2.A.37.-.- | QNRV01000002_1_25 or QNRV01000002_1_26 or QNRV01000015_1_42 | -
rxn05622_c0: Na(+)-transporting ATPase | H2O [cytosol] + ATP [cytosol] + Na+ [cytosol] → Phosphate [cytosol] + H+ [cytosol] + ADP [cytosol] + Na+ [extracellular space] | several | 3.6.3.7, 7.2.2.1, 7.2.2.3 | QNRV01000002_1_75 or QNRV01000002_1_77 or QNRV01000003_1_64 or QNRV01000031_1_20 | -
rxn05646_c0: L-rhamnose transport via proton symport | H+ [extracellular space] + L-Rhamnose [extracellular space] ⇌ H+ [cytosol] + L-Rhamnose [cytosol] | several | - | QNRV01000003_1_68 or QNRV01000011_1_16 or QNRV01000014_1_37 | -
rxn05663_c0: L-tryptophan transport in via proton symport | H+ [extracellular space] + L-Tryptophan [extracellular space] ⇌ H+ [cytosol] + L-Tryptophan [cytosol] | several | 2.A.3.1.- | QNRV01000001_1_49 | -
rxn05680_c0: Xanthosine transport via proton symport | H+ [extracellular space] + Xanthosine [extracellular space] ⇌ H+ [cytosol] + Xanthosine [cytosol] | several | - | QNRV01000027_1_18 | -
rxn05682_c0: allantoin transport in via proton symport | H+ [extracellular space] + Allantoin [extracellular space] ⇌ H+ [cytosol] + Allantoin [cytosol] | several | - | QNRV01000013_1_54 | -
rxn05691_c0: L-fucose transport via proton symport | H+ [extracellular space] + L-Fucose [extracellular space] ⇌ H+ [cytosol] + L-Fucose [cytosol] | several | - | QNRV01000027_1_18 | -
rxn08097_c0: L-alanine transport via ABC system (periplasm) | H2O [cytosol] + ATP [cytosol] + L-Alanine [extracellular space] → Phosphate [cytosol] + H+ [cytosol] + ADP [cytosol] + L-Alanine [cytosol] | several | 3.6.3.22 | QNRV01000001_1_198 or QNRV01000005_1_65 or QNRV01000008_1_51 or QNRV01000023_1_4 | -
rxn08350_c0: D-lactate transport via proton symport (periplasm) | H+ [extracellular space] + D-Lactate [extracellular space] ⇌ H+ [cytosol] + D-Lactate [cytosol] | several | - | QNRV01000006_1_41 | -
rxn12366_c0: transport of d-lactate [extraorganism-cytosol](secondary symport) | H+ [extracellular space] + D-Lactate [periplasm] ⇌ H+ [cytosol] + D-Lactate [cytosol] | several | - | QNRV01000006_1_41 | -
rxn08535_c0: Fructose transport via PEP:Pyr PTS (f6p generating) (periplasm) | Phosphoenolpyruvate [cytosol] + D-Fructose [extracellular space] → Pyruvate [cytosol] + D-fructose-6-phosphate [cytosol] | several | - | QNRV01000002_1_30 | -
rxn08715_c0: Mercury (Hg+2) ABC transporter (periplasm) | H2O [cytosol] + ATP [cytosol] + Hg2+ [cytosol] → Phosphate [cytosol] + H+ [cytosol] + ADP [cytosol] + Hg2+ [extracellular space] | several | - | QNRV01000001_1_11 or QNRV01000008_1_27 or QNRV01000022_1_39 | -
rxn08762_c0: K(+)-importing ATPase | H2O [cytosol] + ATP [cytosol] + K+ [extracellular space] → Phosphate [cytosol] + H+ [cytosol] + ADP [cytosol] + K+ [cytosol] | several | 3.6.3.10, 3.6.3.12, 7.2.2.d | QNRV01000031_1_20 | -
rxn08877_c0: maltotetraose transport via ABC system (periplasm) | H2O [cytosol] + ATP [cytosol] + Maltotetraose [extracellular space] → Phosphate [cytosol] + H+ [cytosol] + ADP [cytosol] + Maltotetraose [cytosol] | several | 3.6.3.18, 7.5.2.1 | QNRV01000014_1_46 or QNRV01000016_1_10 or QNRV01000039_1_15 | -
rxn08924_c0: Mg2+-importing ATPase | H2O [cytosol] + ATP [cytosol] + Mg [extracellular space] → Phosphate [cytosol] + H+ [cytosol] + ADP [cytosol] + Mg [cytosol] | several | 3.6.3.2, 7.2.2.m | QNRV01000031_1_20 | -
rxn09673_c0: maltose transport in via proton symport | Maltose [extracellular space] + H+ [extracellular space] ⇌ H+ [cytosol] + Maltose [cytosol] | several | - | QNRV01000014_1_37 or QNRV01000014_1_46 or QNRV01000016_1_10 or QNRV01000020_1_16 or QNRV01000027_1_15 or QNRV01000039_1_15 | -
rxn10344_c0: Lead (Pb+2) ABC transporter | H2O [cytosol] + ATP [cytosol] + Pb [cytosol] → Phosphate [cytosol] + H+ [cytosol] + ADP [cytosol] + Pb [extracellular space] | several | - | QNRV01000001_1_11 or QNRV01000001_1_24 or QNRV01000008_1_27 or QNRV01000022_1_39 | -
rxn10558_c0: H+/K+ gastric/non-gastric P-ATPase and ABC ATPase | H2O [cytosol] + ATP [cytosol] + K+ [extracellular space] → Phosphate [cytosol] + ADP [cytosol] + H+ [extracellular space] + K+ [cytosol] | several | - | QNRV01000031_1_20 | -
rxn10578_c0: Na+/K+-exchanging ATPase | H2O [cytosol] + ATP [cytosol] + Na+ [cytosol] + K+ [extracellular space] → Phosphate [cytosol] + H+ [cytosol] + ADP [cytosol] + Na+ [extracellular space] + K+ [cytosol] | several | - | QNRV01000031_1_20 | -
rxn10820_c0: potassium sodium antiporter | Na+ [extracellular space] + K+ [cytosol] ⇌ Na+ [cytosol] + K+ [extracellular space] | several | - | QNRV01000002_1_25 or QNRV01000002_1_26 or QNRV01000015_1_42 | -
rxn10822_c0: L-arabinose transport via ABC system | H2O [cytosol] + ATP [cytosol] + D-Arabinose [extracellular space] → Phosphate [cytosol] + H+ [cytosol] + ADP [cytosol] + D-Arabinose [cytosol] | several | - | QNRV01000014_1_46 or QNRV01000027_1_15 or QNRV01000027_1_18 or QNRV01000039_1_15 | -
rxn12574_c0: D-Arabinose transport via proton symport | H+ [extracellular space] + D-Arabinose [extracellular space] ⇌ H+ [cytosol] + D-Arabinose [cytosol] | several | - | QNRV01000038_1_1 | -
rxn10832_c0: CoA transporter | CoA [extracellular space] ⇌ CoA [cytosol] | several | - | QNRV01000002_1_2 or QNRV01000045_1_9 | -
rxn10883_c0: ATP phosphohydrolase (polar-amino-acid-importing) | H2O [cytosol] + ATP [cytosol] + L-Serine [extracellular space] → Phosphate [cytosol] + H+ [cytosol] + ADP [cytosol] + L-Serine [cytosol] | several | 3.6.3.21 | QNRV01000001_1_198 or QNRV01000002_1_12 or QNRV01000002_1_13 or QNRV01000002_1_14 or QNRV01000005_1_65 or QNRV01000008_1_51 or QNRV01000023_1_4 | -
rxn11140_c0: rxn11140 | H2O [cytosol] + ATP [cytosol] + Maltodextrin [extracellular space] → Phosphate [cytosol] + H+ [cytosol] + ADP [cytosol] + Maltodextrin [cytosol] | several | - | QNRV01000014_1_46 or QNRV01000039_1_15 | -
rxn12365_c0: transport of lactate [extraorganism-cytosol](secondary symport) | H+ [extracellular space] + L-Lactate [periplasm] ⇌ H+ [cytosol] + L-Lactate [cytosol] | several | - | QNRV01000006_1_41 | -
rxn05602_c0: L-lactate reversible transport via proton symport | H+ [extracellular space] + L-Lactate [extracellular space] ⇌ H+ [cytosol] + L-Lactate [cytosol] | several | - | QNRV01000006_1_41 | -
rxn10818_c0: L-lactate transport out via proton antiport | L-Lactate [cytosol] + H+ [extracellular space] → H+ [cytosol] + L-Lactate [extracellular space] | several | - | QNRV01000006_1_41 | -
rxn12423_c0: transport of fumarate [extraorganism-cytosol](secondary symport) | H+ [extracellular space] + Fumarate [periplasm] ⇌ H+ [cytosol] + Fumarate [cytosol] | several | - | QNRV01000001_1_15 or QNRV01000001_1_210 or QNRV01000004_1_25 or QNRV01000006_1_41 or QNRV01000012_1_30 or QNRV01000021_1_46 or QNRV01000025_1_32 or QNRV01000025_1_33 or QNRV01000041_1_3 | -
rxn05561_c0: Transport of dicarboxylates, extracellular | 2 H+ [extracellular space] + Fumarate [extracellular space] ⇌ 2 H+ [cytosol] + Fumarate [cytosol] | several | 2.A.56.-.- | QNRV01000001_1_15 or QNRV01000001_1_210 or QNRV01000004_1_25 or QNRV01000006_1_41 or QNRV01000012_1_30 or QNRV01000021_1_46 or QNRV01000025_1_32 or QNRV01000025_1_33 or QNRV01000041_1_3 | -
rxn10901_c0: FUMt3 | Fumarate [cytosol] + H+ [extracellular space] → H+ [cytosol] + Fumarate [extracellular space] | several | - | QNRV01000001_1_15 or QNRV01000001_1_210 or QNRV01000004_1_25 or QNRV01000006_1_41 or QNRV01000012_1_30 or QNRV01000021_1_46 or QNRV01000025_1_32 or QNRV01000025_1_33 or QNRV01000041_1_3 | -
rxn09180_c0: protoporphyrinogen oxidase (anaerobic) | 3 Fumarate + ProtoporphyrinogenIX → Protoporphyrin + 3 Succinate | cytosol | 1.3.3.4 | - | -
rxn05654_c0: Transport of succinate, extracellular | 2 H+ [extracellular space] + Succinate [extracellular space] ⇌ 2 H+ [cytosol] + Succinate [cytosol] | several | 2.A.56.-.- | QNRV01000001_1_15 or QNRV01000001_1_210 or QNRV01000004_1_25 or QNRV01000006_1_41 or QNRV01000012_1_30 or QNRV01000021_1_46 or QNRV01000025_1_11 or QNRV01000025_1_32 or QNRV01000025_1_33 or QNRV01000033_1_1 or QNRV01000041_1_3 | -
rxn09270_c0: succinate transport out via proton antiport (periplasm) | Succinate [cytosol] + H+ [extracellular space] → H+ [cytosol] + Succinate [extracellular space] | several | - | QNRV01000001_1_15 or QNRV01000001_1_210 or QNRV01000004_1_25 or QNRV01000006_1_41 or QNRV01000012_1_30 or QNRV01000021_1_46 or QNRV01000025_1_11 or QNRV01000025_1_32 or QNRV01000025_1_33 or QNRV01000033_1_1 or QNRV01000041_1_3 | -
rxn10138_c0: Succinate transport via ABC system | H2O [cytosol] + ATP [cytosol] + Succinate [extracellular space] → Phosphate [cytosol] + H+ [cytosol] + ADP [cytosol] + Succinate [cytosol] | several | - | QNRV01000004_1_28 | -
rxn12435_c0: transport of benzoate [periplasm-cytosol](secondary symport) irreversible | H+ [extracellular space] + Benzoate [extracellular space] ⇌ H+ [cytosol] + Benzoate [cytosol] | several | - | QNRV01000001_1_15 or QNRV01000012_1_30 | -
rxn12459_c0: transport of l-tyrosine [extraorganism-cytosol](secondary symport) | H+ [extracellular space] + L-Tyrosine [periplasm] ⇌ H+ [cytosol] + L-Tyrosine [cytosol] | several | - | QNRV01000001_1_49 | -
rxn05301_c0: TYRt6 | H+ [extracellular space] + L-Tyrosine [extracellular space] ⇌ H+ [cytosol] + L-Tyrosine [cytosol] | several | 2.A.3.1.- | QNRV01000001_1_49 | -
rxn13411_c0: L-tyrosine transport in via proton antiport (vacuolar) | L-Tyrosine [cytosol] + H+ [extracellular space] → H+ [cytosol] + L-Tyrosine [extracellular space] | several | - | QNRV01000001_1_49 | -
rxn12562_c0: Itaconate transport via proton symport | 2 H+ [extracellular space] + Itaconate [extracellular space] ⇌ 2 H+ [cytosol] + Itaconate [cytosol] | several | - | QNRV01000001_1_15 or QNRV01000012_1_30 | -
rxn12597_c0: Agmatine transport via proton antiport | Agmatine [cytosol] + 2 H+ [extracellular space] → 2 H+ [cytosol] + Agmatine [extracellular space] | several | - | QNRV01000014_1_12 or QNRV01000014_1_25 or QNRV01000014_1_29 | -
rxn12598_c0: Cellobiose transport via proton symport | H+ [extracellular space] + CELB [extracellular space] ⇌ H+ [cytosol] + CELB [cytosol] | several | - | QNRV01000014_1_46 or QNRV01000016_1_10 | -
rxn12615_c0: Oxalate transport via proton symport | 2 H+ [extracellular space] + Oxalate [extracellular space] ⇌ 2 H+ [cytosol] + Oxalate [cytosol] | several | - | QNRV01000008_1_3 | -
rxn27362_c0: oxalate formate antiporter | Formate [cytosol] + H+ [extracellular space] + Oxalate [extracellular space] ⇌ H+ [cytosol] + Oxalate [cytosol] + Formate [extracellular space] | several | - | QNRV01000008_1_3 | -
rxn05559_c0: formate transport in via proton symport | H+ [extracellular space] + Formate [extracellular space] ⇌ H+ [cytosol] + Formate [cytosol] | several | - | QNRV01000008_1_3 | -
rxn10860_c0: formate transport out via proton antiport | Formate [cytosol] + H+ [extracellular space] → H+ [cytosol] + Formate [extracellular space] | several | - | QNRV01000008_1_3 | -
rxn13753_c0: NADH-Ubiquinone Oxidoreductase (Na+ translocating) | H+ [cytosol] + NADH [cytosol] + 2 Na+ [cytosol] + Ubiquinone-8 [cytosol] → NAD [cytosol] + 2 Na+ [extracellular space] + Ubiquinol-8 [cytosol] | several | - | QNRV01000001_1_96 or QNRV01000002_1_26 or QNRV01000004_1_4 or QNRV01000004_1_40 or QNRV01000006_1_41 or QNRV01000007_1_70 or QNRV01000009_1_46 or QNRV01000009_1_9 or QNRV01000011_1_2 or QNRV01000011_1_4 or QNRV01000011_1_9 or QNRV01000014_1_27 or QNRV01000015_1_42 or QNRV01000016_1_23 or QNRV01000023_1_32 or QNRV01000025_1_14 or QNRV01000033_1_1 or QNRV01000049_1_7 | -
rxn13794_c0: 4-Aminobutyrate transport via ABC system | H2O [cytosol] + ATP [cytosol] + GABA [extracellular space] → Phosphate [cytosol] + H+ [cytosol] + ADP [cytosol] + GABA [cytosol] | several | - | QNRV01000001_1_154 or QNRV01000039_1_15 | -
rxn13849_c0: D-mannose transport via ABC system | H2O [cytosol] + ATP [cytosol] + D-Mannose [extracellular space] → Phosphate [cytosol] + H+ [cytosol] + ADP [cytosol] + D-Mannose [cytosol] | several | - | QNRV01000014_1_46 | -
rxn13853_c0: D-mannitol transport via ABC system | H2O [cytosol] + ATP [cytosol] + D-Mannitol [extracellular space] → Phosphate [cytosol] + H+ [cytosol] + ADP [cytosol] + D-Mannitol [cytosol] | several | - | QNRV01000014_1_46 or QNRV01000016_1_10 or QNRV01000039_1_15 | -
rxn43262_c0: Deoxycholate transporter | H+ [cytosol] + Deoxycholate [cytosol] ⇌ H+ [extracellular space] + Deoxycholate [extracellular space] | several | - | QNRV01000002_1_100 or QNRV01000021_1_48 or QNRV01000047_1_1 | -
rxn05319_c0: H2Ot5 | H2O [extracellular space] ⇌ H2O [cytosol] | several | - | - | -
rxn05467_c0: CO2 transporter via diffusion | CO2 [extracellular space] ⇌ CO2 [cytosol] | several | - | - | -
rxn05468_c0: O2 transport via diffusion | O2 [extracellular space] ⇌ O2 [cytosol] | several | - | - | -
rxn05481_c0: 5-Methylthio-D-ribose transport in/out via proton symport | H+ [extracellular space] + 5-Methylthio-D-ribose [extracellular space] ⇌ H+ [cytosol] + 5-Methylthio-D-ribose [cytosol] | several | - | - | -
rxn05634_c0: propionate transp or t in via proton symp or t | H+ [extracellular space] + Propionate [extracellular space] ⇌ H+ [cytosol] + Propionate [cytosol] | several | 2.A.20.-.- | - | -
rxn05667_c0: Urea transport via facilitate diffusion | Urea [extracellular space] ⇌ Urea [cytosol] | several | - | - | -
rxn07919_c0: (R)-Propane-1,2-diol transport via diffusion (extracellular to periplasm) | (R)-1,2-Propanediol [cytosol] ⇌ (R)-1,2-Propanediol [extracellular space] | several | - | - | -
rxn07921_c0: (S)-Propane-1,2-diol transport via diffusion (extracellular to periplasm) | 1,2-Propanediol [cytosol] ⇌ 1,2-Propanediol [extracellular space] | several | - | - | -
rxn08276_c0: Cyanide transport via diffusion (extracellular to periplasm) | HCN [cytosol] ⇌ HCN [extracellular space] | several | - | - | -
rxn08358_c0: Dimethyl sulfoxide transport via diffusion (extracellular to periplasm) | DMSO [cytosol] ⇌ DMSO [extracellular space] | several | - | - | -
rxn08359_c0: Dimethyl sulfide transport via diffusion (extracellular to periplasm) | Methyl sulfide [cytosol] ⇌ Methyl sulfide [extracellular space] | several | - | - | -
rxn08428_c0: ethanol transport via diffusion (extracellular to periplasm) | Ethanol [cytosol] ⇌ Ethanol [extracellular space] | several | - | - | -
rxn08635_c0: Glyceraldehyde transport via diffusion (extracellular to periplasm) | D-Glyceraldehyde [cytosol] ⇌ D-Glyceraldehyde [extracellular space] | several | - | - | -
rxn08685_c0: hydrogen peroxide transport via diffusion (external) | H2O2 [cytosol] ⇌ H2O2 [extracellular space] | several | - | - | -
rxn08689_c0: h2s transport (periplasm) | H+ [cytosol] + H2S [cytosol] ⇌ H+ [extracellular space] + H2S [extracellular space] | several | - | - | -
rxn08691_c0: hydrogen transport via diffusion (extracellular to periplasm) | H2 [cytosol] ⇌ H2 [extracellular space] | several | - | - | -
rxn08751_c0: Indole transport via diffusion (extracellular to periplasm) | indol [cytosol] ⇌ indol [extracellular space] | several | - | - | -
rxn08956_c0: molybdate transport via diffusion (extracellular to periplasm) | Molybdate [cytosol] ⇌ Molybdate [extracellular space] | several | - | - | -
rxn08966_c0: nitrious oxide transport via diffusion (extracellular to periplasm) | Nitrous oxide [cytosol] ⇌ Nitrous oxide [extracellular space] | several | - | - | -
rxn09008_c0: nitric oxide transport via diffusion (extracellular to periplasm) | NO [cytosol] ⇌ NO [extracellular space] | several | - | - | -
rxn09169_c0: propanal transport via diffusion (extracellular to periplasm) | Propanal [cytosol] ⇌ Propanal [extracellular space] | several | - | - | -
rxn10470_c0: Methanethiol Transport | MTTL [extracellular space] ⇌ MTTL [cytosol] | several | - | - | -
rxn10471_c0: Methane Transport | Methane [extracellular space] ⇌ Methane [cytosol] | several | - | - | -
rxn10480_c0: CO transporter via diffusion | H+ [extracellular space] + CO [cytosol] ⇌ H+ [cytosol] + CO [extracellular space] | several | - | - | -
rxn10570_c0: Methanol diffusion | Methanol [extracellular space] ⇌ Methanol [cytosol] | several | - | - | -
rxn00430_c0: methanol:NAD+ oxidoreductase | NAD + Methanol ⇌ H+ + NADH + Formaldehyde | cytosol | 1.1.1.244 | - | -
rxn08461_c0: formaldehyde transport via diffusion (extracellular to periplasm) | Formaldehyde [cytosol] ⇌ Formaldehyde [extracellular space] | several | - | - | -
rxn10577_c0: Nitrogen exchange, diffusion | N2 [extracellular space] ⇌ N2 [cytosol] | several | - | - | -
rxn31154_c0: Ex16 | hn [extracellular space] ⇌ hn [cytosol] | several | - | - | -
rxn39175_c0: TrnRxn_cpd03662 | n-Butanol [cytosol] ⇌ n-Butanol [extracellular space] | several | - | - | -
rxn90022_c0: Acetone diffusion | Acetone [cytosol] ⇌ Acetone [extracellular space] | several | - | - | -
rxn90023_c0 | 1,3-Propanediol [cytosol] ⇌ 1,3-Propanediol [extracellular space] | several | - | - | -
rxn90147_c0: skatole diffusion | Skatole [extracellular space] ⇌ Skatole [cytosol] | several | - | - | -
rxn00102_c0: carbonate hydro-lyase (carbon-dioxide-forming) | H+ + H2CO3 ⇌ H2O + CO2 | cytosol | 4.2.1.1 | - | -
rxn01207_c0: 4-methyl-2-oxopentanoate:NAD+ oxidoreductase (CoA-mehtylpropanoylating) | NAD + CoA + 4MOP → NADH + CO2 + Isovaleryl-CoA | cytosol | 1.2.1.25 | - | -
rxn05275_c0: b-ketoacyl synthetase (Iso-C17:0) | 17 H+ + 12 NADPH + 6 Malonyl-CoA + Isovaleryl-CoA → 5 H2O + 12 NADP + 6 CO2 + 7 CoA + fa11 | cytosol | - | - | -
rxn01258_c0: Chorismate hydroxymutase | Chorismate ⇌ Isochorismate | cytosol | 5.4.4.2, 5.4.99.6 | - | -
rxn01675_c0: dTTP:alpha-D-glucose-1-phosphate thymidylyltransferase | Glucose-1-phosphate + TTP ⇌ PPi + dTDPglucose | cytosol | 2.7.7.24 | - | -
rxn01684_c0: purine-nucleoside:phosphate ribosyltransferase | Phosphate + Nebularine ⇌ Ribose 1-phosphate + Purine | cytosol | 2.4.2.1 | - | -
rxn02000_c0: dTDP-4-dehydro-6-deoxy-D-glucose 3,5-epimerase | dTDP-4-oxo-6-deoxy-D-glucose ⇌ dTDP-4-oxo-L-rhamnose | cytosol | 5.1.3.13 | - | -
rxn02003_c0: dTDP-6-deoxy-L-mannose:NADP+ 4-oxidoreductase | NADP + dTDP-rhamnose ⇌ H+ + NADPH + dTDP-4-oxo-L-rhamnose | cytosol | 1.1.1.133 | - | -
rxn02175_c0: ATP:pantetheine-4'-phosphate adenylyltransferase | ATP + Phosphopantetheine ⇌ PPi + Dephospho-CoA | cytosol | 2.7.7.3 | - | -
rxn00100_c0: ATP:dephospho-CoA 3'-phosphotransferase | ATP + Dephospho-CoA → H+ + ADP + CoA | cytosol | 2.7.1.24 | - | -
rxn02269_c0: (S)-3-methyl-2-oxopentanoate:NAD+ 2-oxidoreductase (CoA-methylbutanoylating) | NAD + CoA + 3MOP → NADH + CO2 + 2-Methylbutyryl-CoA | cytosol | 1.2.1.25 | - | -
rxn05276_c0: b-ketoacyl synthetase (Anteiso-C17:0) | 17 H+ + 12 NADPH + 6 Malonyl-CoA + 2-Methylbutyryl-CoA → 5 H2O + 12 NADP + 6 CO2 + 7 CoA + fa12 | cytosol | - | - | -
rxn02268_c0: (S)-2-methylbutanoyl-CoA:oxygen 2,3-oxidoreductase | O2 + 2 2-Methylbutyryl-CoA → 2 H2O + 2 Tiglyl-CoA | cytosol | 1.3.8.1 | - | -
rxn02934_c0: (2S,3S)-3-Hydroxy-2-methylbutanoyl-CoA hydro-liase | 2-methyl-3-hydroxy-butyryl-CoA ⇌ H2O + Tiglyl-CoA | cytosol | 4.2.1.17 | - | -
rxn02928_c0: 2,3,4,5-Tetrahydrodipicolinate:NAD+ oxidoreductase | H+ + NADH + (2S,4S)-4-Hydroxy-2,3,4,5-tetrahydrodipicolinate → H2O + NAD + tetrahydrodipicolinate | cytosol | 1.17.1.8 | - | -
rxn03919_c0: D-glycero-beta-D-manno-heptose 1,7-bisphosphate 7-phosphohydrolase | H2O + D-Glycero-D-manno-heptose1-7-bisphosphate → Phosphate + D-Glycero-D-manno-heptose1-phosphate | cytosol | 3.1.3.82 | - | -
rxn03916_c0: ATP:D-glycero-beta-D-manno-heptose 1-phosphate adenylyltransferase | ATP + D-Glycero-D-manno-heptose1-phosphate ⇌ PPi + ADP-D-glycero-D-manno-heptose | cytosol | 2.7.7.70 | - | -
rxn05204_c0: Guanosine ion-coupled transport | H+ [extracellular space] + Guanosine [extracellular space] ⇌ H+ [cytosol] + Guanosine [cytosol] | several | - | - | -
rxn05224_c0: Riboflavin permease | Riboflavin [extracellular space] ⇌ Riboflavin [cytosol] | several | - | - | -
rxn05240_c0: L-leucine transport in via sodium symport | Na+ [extracellular space] + L-Leucine [extracellular space] ⇌ L-Leucine [cytosol] + Na+ [cytosol] | several | - | - | -
rxn05497_c0: AMP transport in/out via proton symport | H+ [extracellular space] + AMP [extracellular space] ⇌ H+ [cytosol] + AMP [cytosol] | several | - | - | -
rxn05625_c0: nitrite transport in via proton symport, reversible | H+ [extracellular space] + Nitrite [extracellular space] ⇌ H+ [cytosol] + Nitrite [cytosol] | several | - | - | -
rxn06723_c0: (3R)-3-hydroxymyristoyl-[acyl-carrier protein]:UDP-3-O-[(3R)-3-hydroxymyristoyl]-alpha-D-glucosamine N-acetyltransferase | UDP-3-O-(beta-hydroxymyristoyl)-D-glucosamine + HMA → H+ + UDP-2,3-bis(3-hydroxytetradecanoyl)glucosamine + ACP | cytosol | 2.3.1.191 | - | -
rxn03130_c0: UDP-2,3-bis[(3R)-3-hydroxymyristoyl]-alpha-D-glucosamine 2,3-bis[(3R)-3-hydroxymyristoyl]-beta-D-glucosaminyl 1-phosphate phosphohydrolase | H2O + UDP-2,3-bis(3-hydroxytetradecanoyl)glucosamine → 2 H+ + UMP + Lipid X | cytosol | 3.6.1.54 | - | -
rxn06865_c0: Endotoxin Synthesis (lauroyl transferase) | kdo2-lipid iva + Dodecanoyl-ACP → ACP + Lauroyl-KDO2-lipid IV(A) | cytosol | 2.3.1.241 | - | -
rxn06848_c0: Endotoxin Synthesis (myristoyl transferase) | Myristoyl-ACP + Lauroyl-KDO2-lipid IV(A) → ACP + kdo2-lipid a | cytosol | 2.3.1.243 | - | -
rxn08710_c0: heptosyltransferase I (LPS core synthesis) | ADP-L-glycero-D-manno-heptose + kdo2-lipid a → ADP + heptosyl-kdo2-lipidA | cytosol | 2.4.-.- | - | -
rxn08711_c0: heptosyltransferase II (LPS core synthesis) | ADP-L-glycero-D-manno-heptose + heptosyl-kdo2-lipidA ⇌ ADP + heptosyl-heptosyl-kdo2-lipidA | cytosol | 2.4.99.24 | - | -
rxn08708_c0: LPS heptose kinase I (LPS core synthesis) | ATP + heptosyl-heptosyl-kdo2-lipidA → H+ + ADP + phospho-heptosyl-heptosyl-kdo2-lipidA | cytosol | - | - | -
rxn08712_c0: heptosyltransferase III (LPS core synthesis) | ADP-L-glycero-D-manno-heptose + phospho-heptosyl-heptosyl-kdo2-lipidA ⇌ ADP + heptosyl-phospho-heptosyl-heptosyl-kdo2-lipidA | cytosol | - | - | -
rxn08709_c0: LPS heptose kinase II (LPS core synthesis) | ATP + heptosyl-phospho-heptosyl-heptosyl-kdo2-lipidA → H+ + ADP + phospho-heptosyl-phospho-heptosyl-heptosyl-kdo2-lipidA | cytosol | - | - | -
rxn08954_c0: 3-deoxy-D-manno-octulosonic acid transferase III (LPS core biosynthesis) | CMP-KDO + phospho-heptosyl-phospho-heptosyl-heptosyl-kdo2-lipidA → H+ + CMP + kdo-phospho-heptosyl-phospho-heptosyl-heptosyl-kdo2-lipidA | cytosol | - | - | -
rxn09225_c0: rhamnosyltransferase I (LPS core biosynthesis) | 4 H+ + dTDP-rhamnose + kdo-phospho-heptosyl-phospho-heptosyl-heptosyl-kdo2-lipidA → dTDP + inner core oligosaccharide lipid A | cytosol | - | - | -
rxn08618_c0: glucosyltransferase I (LPS core synthesis) | UDP-glucose + inner core oligosaccharide lipid A → 4 H+ + UDP + glucosyl-inner core oligosaccharide lipid A | cytosol | - | - | -